Reactions with no subsystem in Latilactobacillus curvatus (part 1 of 2)
Subsystem of Latilactobacillus_curvatus_ELA214061_testmultiplegenomes (TheMEMOLab/SalmonMicrobialGenomeAtlas_SMGA), a genome-scale metabolic model of Latilactobacillus curvatus. It holds 209 reactions and 167 genes.

- H2O + Adenosine 3',5'-bisphosphate => Phosphate + AMP in the cytosol. Adenosine 3 5 bisphosphate 3 phosphohydrolase (EC 3.1.3.7), encoded by unknown gene.
- ATP + D-Fructose => ADP + H+ + D-Fructose 6-phosphate in the cytosol. ATP D fructose 6 phosphotransferase (EC 2.7.1.1, 2.7.1.4), encoded by Latilactobacillus_curvatus_ELA214061__testmultiplegenomes.RAST.CDS.1587.
- D-Glucose 6-phosphate <=> D-Fructose 6-phosphate in the cytosol. D glucose 6 phosphate aldose ketose isomerase (EC 5.3.1.9), encoded by Latilactobacillus_curvatus_ELA214061__testmultiplegenomes.RAST.CDS.310.
- D-Mannose 6-phosphate <=> D-Fructose 6-phosphate in the cytosol. D mannose 6 phosphate aldose ketose isomerase (EC 5.3.1.8), encoded by Latilactobacillus_curvatus_ELA214061__testmultiplegenomes.RAST.CDS.345.
- H2O + 6-Phospho-beta-D-glucosyl-(1,4)-D-glucose => D-Glucose + D-Glucose 6-phosphate in the cytosol. 6 phospho beta D glucosyl 1 4 D glucose 6 phosphoglucohydrolase (EC 3.2.1.86), encoded by Latilactobacillus_curvatus_ELA214061__testmultiplegenomes.RAST.CDS.370 or Latilactobacillus_curvatus_ELA214061__testmultiplegenomes.RAST.CDS.811 or Latilactobacillus_curvatus_ELA214061__testmultiplegenomes.RAST.CDS.1420 or Latilactobacillus_curvatus_ELA214061__testmultiplegenomes.RAST.CDS.1079 or Latilactobacillus_curvatus_ELA214061__testmultiplegenomes.RAST.CDS.375 or Latilactobacillus_curvatus_ELA214061__testmultiplegenomes.RAST.CDS.369.
- H2O + Arbutin 6-phosphate <=> D-Glucose 6-phosphate + Hydroquinone in the cytosol. Arbutin 6 phosphate glucohydrolase (EC 3.2.1.86), encoded by Latilactobacillus_curvatus_ELA214061__testmultiplegenomes.RAST.CDS.1079 or Latilactobacillus_curvatus_ELA214061__testmultiplegenomes.RAST.CDS.1420 or Latilactobacillus_curvatus_ELA214061__testmultiplegenomes.RAST.CDS.369 or Latilactobacillus_curvatus_ELA214061__testmultiplegenomes.RAST.CDS.375 or Latilactobacillus_curvatus_ELA214061__testmultiplegenomes.RAST.CDS.370 or Latilactobacillus_curvatus_ELA214061__testmultiplegenomes.RAST.CDS.811.
- H2O + 3-Phospho-D-glyceroyl phosphate => Phosphate + H+ + 3-Phospho-D-glycerate in the cytosol. 3 Phospho D glyceroyl phosphate phosphohydrolase (EC 3.6.1.7), encoded by Latilactobacillus_curvatus_ELA214061__testmultiplegenomes.RAST.CDS.530.
- Acetyl-CoA + Maltose => CoA + Acetyl-maltose in the cytosol. Acetyl CoA maltose O acetyltransferase (EC 2.3.1.79), encoded by Latilactobacillus_curvatus_ELA214061__testmultiplegenomes.RAST.CDS.1477.
- NAD+ + Dihydrolipoamide <=> H+ + NADH + Lipoamide in the cytosol. Dihydrolipoamide NAD plus oxidoreductase (EC 1.8.1.4), encoded by Latilactobacillus_curvatus_ELA214061__testmultiplegenomes.RAST.CDS.916.
- O-Succinylbenzoyl-CoA => CoA + 1,4-Dihydroxy-2-naphthoate in the cytosol. O Succinylbenzoyl CoA 1 4 dihydroxy 2 naphthoate lyase (EC 4.1.3.36), encoded by unknown gene.
- ATP + H2O + Selenomethionine => Phosphate + H+ + Diphosphate + Se-Adenosylselenomethionine in the cytosol. ATP L selenomethione S adenosyltransferase (EC 2.5.1.6), encoded by Latilactobacillus_curvatus_ELA214061__testmultiplegenomes.RAST.CDS.1744.
- NADP+ + gdprmn <=> H+ + NADPH + gdpormn in the cytosol. dTDP 6 deoxy L mannose NADP plus 4 oxidoreductase (EC 1.1.1.133), encoded by Latilactobacillus_curvatus_ELA214061__testmultiplegenomes.RAST.CDS.1449.
- ATP + Ammonium + Undecaprenyl-diphospho-N-acetylmuramoyl-(N-acetylglucosamine)-L-alanyl-D-glutamyl-L-lysyl-D-alanyl-D-alanine => ADP + Phosphate + H+ + Undecaprenyl-diphospho-N-acetylmuramoyl-(N-acetylglucosamine)-L-alanyl-D-glutaminyl-L-lysyl-D-alanyl-D-alanine in the cytosol. Undecaprenyl diphospho N acetylmuramoyl N acetylglucosamine (EC 6.3.1.2), encoded by Latilactobacillus_curvatus_ELA214061__testmultiplegenomes.RAST.CDS.586.
- ATP + Ammonium + Undecaprenyl-diphospho-N-acetylmuramoyl-(N-acetylglucosamine)-L-ala-D-glu-meso-2,6-diaminopimeloyl-D-ala-D-ala => ADP + Phosphate + H+ + Undecaprenyl-diphospho-N-acetylmuramoyl-(N-acetylglucosamine)-L-alanyl-D-glutaminyl-meso-2,6-diaminopimeloyl-D-alanyl-D-alanine in the cytosol. Undecaprenyl diphospho N acetylmuramoyl N acetylglucosamine (EC 6.3.1.2), encoded by Latilactobacillus_curvatus_ELA214061__testmultiplegenomes.RAST.CDS.586.
- Isopentenyl diphosphate + All trans Pentaprenyl diphosphate => H+ + Diphosphate + All trans Hexaprenyl diphosphate in the cytosol. R05613 (EC 2.5.1.-, 2.5.1.33), encoded by Latilactobacillus_curvatus_ELA214061__testmultiplegenomes.RAST.CDS.393 or Latilactobacillus_curvatus_ELA214061__testmultiplegenomes.RAST.CDS.392.
- Isopentenyl diphosphate + All trans Hexaprenyl diphosphate => H+ + Diphosphate + All-trans-Heptaprenyl diphosphate in the cytosol. R05612 (EC 2.5.1.-, 2.5.1.30), encoded by Latilactobacillus_curvatus_ELA214061__testmultiplegenomes.RAST.CDS.393 and Latilactobacillus_curvatus_ELA214061__testmultiplegenomes.RAST.CDS.392.
- Isopentenyl diphosphate + All-trans-Heptaprenyl diphosphate => H+ + Diphosphate + All-trans-Octaprenyl diphosphate in the cytosol. R05611 (EC 2.5.1.-), encoded by unknown gene.
- H2O + 5-Hydroxyisourate => H+ + CO2 + alltn_R in the cytosol. R06063, encoded by unknown gene.
- H2O + 5-Hydroxyisourate => H+ + CO2 + Allantoin in the cytosol. R06064, encoded by unknown gene.
- H+ + 2-Oxoglutarate + Isochorismate => Pyruvate + CO2 + 2-Succinyl-6-hydroxy-2,4-cyclohexadiene-1-carboxylate in the cytosol. menaquinone biosynthesis protein related (EC 2.5.1.64, 4.1.1.71, 4.1.3.-), encoded by unknown gene.
- Pyruvate + CTP => H+ + Phosphoenolpyruvate + CDP in the cytosol. CTP pyruvate 2 O phosphotransferase (EC 2.7.1.40), encoded by Latilactobacillus_curvatus_ELA214061__testmultiplegenomes.RAST.CDS.634.
- Pyruvate + UTP => H+ + UDP + Phosphoenolpyruvate in the cytosol. UTP pyruvate 2 O phosphotransferase (EC 2.7.1.40), encoded by Latilactobacillus_curvatus_ELA214061__testmultiplegenomes.RAST.CDS.634.
- Pyruvate + D Arabinose => 3-Deoxy-D-manno-2-octulosonate in the cytosol. 3 deoxy D manno octulosonate D arabinose lyase pyruvate forming (EC 4.1.2.23), encoded by unknown gene.
- H+ + CoA + Octadecanoyl-ACP (n-C18:0ACP) <=> ACP + Stearoyl-CoA (n-C18:0CoA) in the cytosol. stearyl ACP acyl carrier protein transferase (EC 2.3.1.3), encoded by Latilactobacillus_curvatus_ELA214061__testmultiplegenomes.RAST.CDS.422.
- ATP + ACP + Tetradecanoate (n-C14:0) => H+ + Diphosphate + AMP + Myristoyl-ACP (n-C14:0ACP) in the cytosol. myristate acyl carrier protein ligase (EC 6.2.1.20), encoded by unknown gene.
- ATP + ACP + Tetradecenoate (n-C14:1) => 2 H+ + Diphosphate + AMP + Cis-tetradec-7-enoyl-[acyl-carrier protein] (n-C14:1) in the cytosol. acyl acyl carrier protein synthetase n C14 1 (EC 6.2.1.20), encoded by Latilactobacillus_curvatus_ELA214061__testmultiplegenomes.RAST.CDS.129.
- 2 H+ + Glycerol 3-phosphate + Cis-tetradec-7-enoyl-[acyl-carrier protein] (n-C14:1) => ACP + 1-tetradec-7-enoyl-sn-glycerol 3-phosphate in the cytosol. glycerol 3 phosphate acyltransferase C14 1 (EC 2.3.1.15), encoded by Latilactobacillus_curvatus_ELA214061__testmultiplegenomes.RAST.CDS.129.
- H2O + 1-tetradec-7-enoyl-sn-glycerol 3-phosphate => 2 H+ + Glycerol 3-phosphate + Tetradecenoate (n-C14:1) in the cytosol. Lysophospholipase L1 2 acylglycerophosphotidate n C14 1 periplasm (EC 3.1.1.5), encoded by Latilactobacillus_curvatus_ELA214061__testmultiplegenomes.RAST.CDS.1492.
- Glycerol 3-phosphate + Dodecanoyl-ACP (n-C12:0ACP) => ACP + 1-dodecanoyl-sn-glycerol 3-phosphate in the cytosol. glycerol 3 phosphate acyltransferase C12 0 (EC 2.3.1.15), encoded by Latilactobacillus_curvatus_ELA214061__testmultiplegenomes.RAST.CDS.129.
- H2O + 1-dodecanoyl-sn-glycerol 3-phosphate <=> H+ + Glycerol 3-phosphate + Dodecanoate (n-C12:0) in the cytosol. Lysophospholipase L1 2 acylglycerophosphotidate n C12 0 periplasm (EC 3.1.1.5), encoded by Latilactobacillus_curvatus_ELA214061__testmultiplegenomes.RAST.CDS.1492.
- ATP + ACP + Dodecanoate (n-C12:0) => H+ + Diphosphate + AMP + Dodecanoyl-ACP (n-C12:0ACP) in the cytosol. laurate acyl carrier protein ligase (EC 6.2.1.20), encoded by Latilactobacillus_curvatus_ELA214061__testmultiplegenomes.RAST.CDS.129.
- NADPH + Malonyl-[acyl-carrier protein] + Dodecanoyl-ACP (n-C12:0ACP) => CO2 + NADP+ + ACP + (R)-3-Hydroxytetradecanoyl-[acyl-carrier protein] in the cytosol. 3 hydroxy myristoyl ACP synthesis, encoded by unknown gene.
- ATP + ACP + Hexadecenoate (n-C16:1) => 2 H+ + Diphosphate + AMP + Cis-hexadec-9-enoyl-[acyl-carrier protein] (n-C16:1) in the cytosol. acyl acyl carrier protein synthetase n C16 1 (EC 6.2.1.20), encoded by Latilactobacillus_curvatus_ELA214061__testmultiplegenomes.RAST.CDS.129.
- 40.1102 ATP + 35.5403 H2O + 0.00280616 Thiamine diphosphate + 0.00280616 NAD+ + 0.00280616 Fe2+ + 0.00280616 Iron (Fe3+) + 0.00280616 NADP+ + 0.219088 L-Glutamate + 0.219088 L-Glutamine + 0.00280616 CoA + 0.0908319 UTP + 0.00280616 FMN + 0.00280616 FAD + 0.00280616 Pyridoxal 5'-phosphate + 0.127801 L-Methionine + 0.00280616 S-Adenosyl-L-methionine + 0.179456 L-Serine + 0.00280616 Protoheme + 0.135407 GTP + 0.200831 L-Aspartate + 0.427934 L-Alanine + 0.00280616 UDP-N-acetyl-D-glucosamine + 0.200831 L-Asparagine + 0.50987 Glycine + 0.00280616 Reduced glutathione + 0.00280616 Riboflavin + 0.0841036 CTP + 0.154519 L-Phenylalanine + 0.120677 L-Tyrosine + 0.0761465 L-Cysteine + 0.00280616 5,6,7,8-Tetrahydrofolate + 0.00280616 10-Formyltetrahydrofolate + 0.211073 L-Threonine + 0.00280616 Sulfate + 0.0185855 DATP + 0.184355 L-Proline + 0.00280616 Adenosylcobalamin + 0.0134585 DGTP + 0.0185855 DTTP + 0.0134585 DCTP + 0.285438 L-Lysine + 0.00280616 Siroheme + 0.0250106 Undecaprenyl diphosphate + 0.00280616 5-Methyltetrahydrofolate + 0.00280616 Manganese + 0.00280616 Zinc + 0.00280616 Putrescine + 0.00280616 Spermidine + 0.00280616 Potassium + 0.375389 L-Leucine + 0.241799 L-Isoleucine + 0.0792636 L-Histidine + 0.246697 L-Arginine + 0.00280616 ACP + 0.00280616 Calcium + 0.00280616 Copper + 0.00280616 Magnesium + 0.0472019 L-Tryptophan + 0.352233 L-Valine + 0.00280616 Chloride + 0.00280616 Co2+ + 0.00280616 Ubiquinone-8 + 0.00280616 Menaquinone 8 + 0.00280616 2-Demethylmenaquinone 8 + 0.0250106 Core oligosaccharide lipid A + 0.0311453 Phosphatidylglycerol (dioctadecanoyl, n-C18:0) + 0.0311453 Phosphatidylethanolamine (dioctadecanoyl, n-C18:0) + 0.00280616 Biotin + 0.0250106 PGP + 0.0311453 Cardiolipin (tetraoctadecanoyl, n-C18:0) + proteinsynth + dnarep + rnatrans => 40 ADP + 39.9972 Phosphate + 40 H+ + Biomass: total + 0.484606 Diphosphate + 0.00280616 5,6-Dimethylbenzimidazole + 0.00280616 Cobinamide + 0.00280616 Apoprotein + 0.0250106 PGPm1 in the cytosol. GramNegativeBiomass auto biomass, no gene assigned.
- Undecaprenyl-diphospho-N-acetylmuramoyl-(N-acetylglucosamine)-L-ala-D-glu-meso-2,6-diaminopimeloyl-D-ala-D-ala + PGPm1 <=> Undecaprenyl diphosphate + PGP in the cytosol. Peptidoglycan subunit synthesis, encoded by Latilactobacillus_curvatus_ELA214061__testmultiplegenomes.RAST.CDS.1606 or Latilactobacillus_curvatus_ELA214061__testmultiplegenomes.RAST.CDS.206 or Latilactobacillus_curvatus_ELA214061__testmultiplegenomes.RAST.CDS.1126.
- H2O + 1-Acyl-sn-glycero-3-phosphoethanolamine (n-C12:0) <=> H+ + Sn-Glycero-3-phosphoethanolamine + Dodecanoate (n-C12:0) in the cytosol. Lysophospholipase L1 2 acylglycerophosphoethanolamine n C12 0 periplasm (EC 3.1.1.5), encoded by Latilactobacillus_curvatus_ELA214061__testmultiplegenomes.RAST.CDS.1492.
- H2O + 1-Acyl-sn-glycero-3-phosphoglycerol (n-C12:0) <=> H+ + Dodecanoate (n-C12:0) + Glycerophosphoglycerol in the cytosol. Lysophospholipase L1 2 acylglycerophosphoglycerol n C12 0 periplasm (EC 3.1.1.5), encoded by Latilactobacillus_curvatus_ELA214061__testmultiplegenomes.RAST.CDS.1492.
- H2O + 2-dodecanoyl-sn-glycerol 3-phosphate <=> 2 H+ + Glycerol 3-phosphate + Dodecanoate (n-C12:0) in the cytosol. Lysophospholipase L2 2 acylglycerophosphotidate n C12 0 (EC 3.1.1.5), encoded by Latilactobacillus_curvatus_ELA214061__testmultiplegenomes.RAST.CDS.1492.
- H2O + 2-Acyl-sn-glycero-3-phosphoethanolamine (n-C12:0) <=> H+ + Sn-Glycero-3-phosphoethanolamine + Dodecanoate (n-C12:0) in the cytosol. Lysophospholipase L2 2 acylglycerophosphoethanolamine n C12 0 (EC 3.1.1.5), encoded by Latilactobacillus_curvatus_ELA214061__testmultiplegenomes.RAST.CDS.1492.
- H2O + 2-Acyl-sn-glycero-3-phosphoglycerol (n-C12:0) <=> H+ + Dodecanoate (n-C12:0) + Glycerophosphoglycerol in the cytosol. Lysophospholipase L2 2 acylglycerophosphoglycerol n C12 0 (EC 3.1.1.5), encoded by Latilactobacillus_curvatus_ELA214061__testmultiplegenomes.RAST.CDS.1492.
- H2O + Glycerophosphoglycerol => H+ + Glycerol 3-phosphate + Glycerol in the cytosol. Glycerophosphodiester phosphodiesterase (EC 3.1.4.46), encoded by Latilactobacillus_curvatus_ELA214061__testmultiplegenomes.RAST.CDS.1028 or Latilactobacillus_curvatus_ELA214061__testmultiplegenomes.RAST.CDS.1597 or Latilactobacillus_curvatus_ELA214061__testmultiplegenomes.RAST.CDS.719.
- 2 H+ + Glycerol 3-phosphate + Palmitoyl-ACP (n-C16:0ACP) => ACP + 1-hexadecanoyl-sn-glycerol 3-phosphate in the cytosol. glycerol 3 phosphate acyltransferase C16 0 (EC 2.3.1.15), encoded by Latilactobacillus_curvatus_ELA214061__testmultiplegenomes.RAST.CDS.129.
- H2O + 1-hexadecanoyl-sn-glycerol 3-phosphate <=> 2 H+ + Glycerol 3-phosphate + Hexadecanoate (n-C16:0) in the cytosol. Lysophospholipase L1 2 acylglycerophosphotidate n C16 0 periplasm (EC 3.1.1.5), encoded by Latilactobacillus_curvatus_ELA214061__testmultiplegenomes.RAST.CDS.1492.
- Glycerol 3-phosphate + Menaquinone 8 => Dihydroxyacetone phosphate + Menaquinol 8 in the cytosol. glycerol 3 phosphate dehydrogenase menaquinone 8 (EC 1.1.99.5), encoded by Latilactobacillus_curvatus_ELA214061__testmultiplegenomes.RAST.CDS.177.
- H2O + Glycerophosphoserine <=> H+ + L-Serine + Glycerol 3-phosphate in the cytosol. Glycerophosphodiester phosphodiesterase Glycerophosphoserine (EC 3.1.4.46), encoded by Latilactobacillus_curvatus_ELA214061__testmultiplegenomes.RAST.CDS.719 or Latilactobacillus_curvatus_ELA214061__testmultiplegenomes.RAST.CDS.1028 or Latilactobacillus_curvatus_ELA214061__testmultiplegenomes.RAST.CDS.1597.
- H2O + 1-tetradecanoyl-sn-glycerol 3-phosphate <=> H+ + Glycerol 3-phosphate + Tetradecanoate (n-C14:0) in the cytosol. Lysophospholipase L1 2 acylglycerophosphotidate n C14 0 periplasm (EC 3.1.1.5), encoded by Latilactobacillus_curvatus_ELA214061__testmultiplegenomes.RAST.CDS.1492.
- H2O + 1-hexadec-9-enoyl-sn-glycerol 3-phosphate <=> 2 H+ + Glycerol 3-phosphate + Hexadecenoate (n-C16:1) in the cytosol. Lysophospholipase L1 2 acylglycerophosphotidate n C16 1 periplasm (EC 3.1.1.5), encoded by Latilactobacillus_curvatus_ELA214061__testmultiplegenomes.RAST.CDS.1492.
- H2O + 1-octadecanoyl-sn-glycerol 3-phosphate <=> H+ + Glycerol 3-phosphate + Octadecanoate (n-C18:0) in the cytosol. Lysophospholipase L1 2 acylglycerophosphotidate n C18 0 periplasm (EC 3.1.1.5), encoded by Latilactobacillus_curvatus_ELA214061__testmultiplegenomes.RAST.CDS.1492.
- H2O + 1-octadec-11-enoyl-sn-glycerol 3-phosphate <=> 2 H+ + Glycerol 3-phosphate + Octadecenoate (n-C18:1) in the cytosol. Lysophospholipase L1 2 acylglycerophosphotidate n C18 1 periplasm (EC 3.1.1.5), encoded by Latilactobacillus_curvatus_ELA214061__testmultiplegenomes.RAST.CDS.1492.
- H2O + 2-tetradecanoyl-sn-glycerol 3-phosphate <=> 2 H+ + Glycerol 3-phosphate + Tetradecanoate (n-C14:0) in the cytosol. Lysophospholipase L2 2 acylglycerophosphotidate n C14 0 (EC 3.1.1.5), encoded by Latilactobacillus_curvatus_ELA214061__testmultiplegenomes.RAST.CDS.1492.
- H2O + 2-hexadecanoyl-sn-glycerol 3-phosphate <=> 2 H+ + Glycerol 3-phosphate + Hexadecanoate (n-C16:0) in the cytosol. Lysophospholipase L2 2 acylglycerophosphotidate n C16 0 (EC 3.1.1.5), encoded by Latilactobacillus_curvatus_ELA214061__testmultiplegenomes.RAST.CDS.1492.
- H2O + 2-hexadec-9-enoyl-sn-glycerol 3-phosphate <=> 2 H+ + Glycerol 3-phosphate + Hexadecenoate (n-C16:1) in the cytosol. Lysophospholipase L2 2 acylglycerophosphotidate n C16 1 (EC 3.1.1.5), encoded by Latilactobacillus_curvatus_ELA214061__testmultiplegenomes.RAST.CDS.1492.
- H2O + 2-octadecanoyl-sn-glycerol 3-phosphate <=> 2 H+ + Glycerol 3-phosphate + Octadecanoate (n-C18:0) in the cytosol. Lysophospholipase L2 2 acylglycerophosphotidate n C18 0 (EC 3.1.1.5), encoded by Latilactobacillus_curvatus_ELA214061__testmultiplegenomes.RAST.CDS.1492.
- H2O + 2-octadec-11-enoyl-sn-glycerol 3-phosphate <=> 2 H+ + Glycerol 3-phosphate + Octadecenoate (n-C18:1) in the cytosol. Lysophospholipase L2 2 acylglycerophosphotidate n C18 1 (EC 3.1.1.5), encoded by Latilactobacillus_curvatus_ELA214061__testmultiplegenomes.RAST.CDS.1492.
- Glycerol 3-phosphate + CDP-1,2-didodecanoylglycerol <=> CMP + Phosphatidylglycerophosphate (didodecanoyl, n-C12:0) in the cytosol. Phosphatidylglycerol synthase n C12 0 (EC 2.7.8.5), encoded by Latilactobacillus_curvatus_ELA214061__testmultiplegenomes.RAST.CDS.1813.
- Glycerol 3-phosphate + CDP-1,2-ditetradecanoylglycerol <=> CMP + Phosphatidylglycerophosphate (ditetradecanoyl, n-C14:0) in the cytosol. Phosphatidylglycerol synthase n C14 0 (EC 2.7.8.5), encoded by Latilactobacillus_curvatus_ELA214061__testmultiplegenomes.RAST.CDS.1813.
- Glycerol 3-phosphate + CDP-1,2-ditetradec-7-enoylglycerol <=> CMP + Phosphatidylglycerophosphate (ditetradec-7-enoyl, n-C14:1) in the cytosol. Phosphatidylglycerol synthase n C14 1 (EC 2.7.8.5), encoded by Latilactobacillus_curvatus_ELA214061__testmultiplegenomes.RAST.CDS.1813.
- Glycerol 3-phosphate + CDP-1,2-dihexadecanoylglycerol <=> CMP + Phosphatidylglycerophosphate (dihexadecanoyl, n-C16:0) in the cytosol. Phosphatidylglycerol synthase n C16 0 (EC 2.7.8.5), encoded by Latilactobacillus_curvatus_ELA214061__testmultiplegenomes.RAST.CDS.1813.
- Glycerol 3-phosphate + CDP-1,2-dihexadec-9-enoylglycerol <=> CMP + Phosphatidylglycerophosphate (dihexadec-9-enoyl, n-C16:1) in the cytosol. Phosphatidylglycerol synthase n C16 1 (EC 2.7.8.5), encoded by Latilactobacillus_curvatus_ELA214061__testmultiplegenomes.RAST.CDS.1813.
- Glycerol 3-phosphate + CDP-1,2-dioctadecanoylglycerol <=> CMP + Phosphatidylglycerophosphate (dioctadecanoyl, n-C18:0) in the cytosol. Phosphatidylglycerol synthase n C18 0 (EC 2.7.8.5), encoded by Latilactobacillus_curvatus_ELA214061__testmultiplegenomes.RAST.CDS.1813.
- H2O + Phosphatidylglycerophosphate (dioctadecanoyl, n-C18:0) => Phosphate + H+ + Phosphatidylglycerol (dioctadecanoyl, n-C18:0) in the cytosol. phosphatidylglycerol phosphate phosphatase periplasm n C18 0 (EC 3.1.3.27), encoded by unknown gene.
- 2 Phosphatidylglycerol (dioctadecanoyl, n-C18:0) => Glycerol + Cardiolipin (tetraoctadecanoyl, n-C18:0) in the cytosol. stearoyl cardiolipin synthase, encoded by unknown gene.
- Glycerol 3-phosphate + CDP-1,2-dioctadec-11-enoylglycerol <=> CMP + Phosphatidylglycerophosphate (dioctadec-11-enoyl, n-C18:1) in the cytosol. Phosphatidylglycerol synthase n C18 1 (EC 2.7.8.5), encoded by Latilactobacillus_curvatus_ELA214061__testmultiplegenomes.RAST.CDS.1813.
- Glycerol 3-phosphate + cdpdihpdecg <=> CMP + pgpi17 in the cytosol. isoheptadecanoyl CDPdiacylglycerol sn glycerol 3 phosphate 3 phosphatidyltransferase (EC 2.7.8.5), encoded by Latilactobacillus_curvatus_ELA214061__testmultiplegenomes.RAST.CDS.1813.
- Glycerol 3-phosphate + cdpdaihpdecg <=> CMP + pgpai17 in the cytosol. anteisoheptadecanoyl CDPdiacylglycerol sn glycerol 3 phosphate 3 phosphatidyltransferase (EC 2.7.8.5), encoded by Latilactobacillus_curvatus_ELA214061__testmultiplegenomes.RAST.CDS.1813.
- Glycerol 3-phosphate + cdpditdecg <=> CMP + pgpi14 in the cytosol. isotetradecanoyl CDPdiacylglycerol sn glycerol 3 phosphate 3 phosphatidyltransferase (EC 2.7.8.5), encoded by Latilactobacillus_curvatus_ELA214061__testmultiplegenomes.RAST.CDS.1813.
- Glycerol 3-phosphate + cdpdipdecg <=> CMP + pgpi15 in the cytosol. isopentadecanoyl CDPdiacylglycerol sn glycerol 3 phosphate 3 phosphatidyltransferase (EC 2.7.8.5), encoded by Latilactobacillus_curvatus_ELA214061__testmultiplegenomes.RAST.CDS.1813.
- Glycerol 3-phosphate + cdpdaipdecg <=> CMP + pgpai15 in the cytosol. anteisopentadecanoyl CDPdiacylglycerol sn glycerol 3 phosphate 3 phosphatidyltransferase (EC 2.7.8.5), encoded by Latilactobacillus_curvatus_ELA214061__testmultiplegenomes.RAST.CDS.1813.
- Glycerol 3-phosphate + cdpdihdecg <=> CMP + pgpi16 in the cytosol. isohexadecanoyl CDPdiacylglycerol sn glycerol 3 phosphate 3 phosphatidyltransferase (EC 2.7.8.5), encoded by Latilactobacillus_curvatus_ELA214061__testmultiplegenomes.RAST.CDS.1813.
- H2O + 1-Acyl-sn-glycero-3-phosphoglycerol (n-C18:1) <=> H+ + Glycerophosphoglycerol + Octadecenoate (n-C18:1) in the cytosol. Lysophospholipase L1 2 acylglycerophosphoglycerol n C18 1 periplasm (EC 3.1.1.5), encoded by Latilactobacillus_curvatus_ELA214061__testmultiplegenomes.RAST.CDS.1492.
- H2O + 1-Acyl-sn-glycero-3-phosphoglycerol (n-C14:0) <=> H+ + Tetradecanoate (n-C14:0) + Glycerophosphoglycerol in the cytosol. Lysophospholipase L1 2 acylglycerophosphoglycerol n C14 0 periplasm (EC 3.1.1.5), encoded by Latilactobacillus_curvatus_ELA214061__testmultiplegenomes.RAST.CDS.1492.
- H2O + 1-Acyl-sn-glycero-3-phosphoglycerol (n-C14:1) <=> H+ + Tetradecenoate (n-C14:1) + Glycerophosphoglycerol in the cytosol. Lysophospholipase L1 2 acylglycerophosphoglycerol n C14 1 periplasm (EC 3.1.1.5), encoded by Latilactobacillus_curvatus_ELA214061__testmultiplegenomes.RAST.CDS.1492.
- H2O + 1-Acyl-sn-glycero-3-phosphoglycerol (n-C16:0) <=> H+ + Hexadecanoate (n-C16:0) + Glycerophosphoglycerol in the cytosol. Lysophospholipase L1 2 acylglycerophosphoglycerol n C16 0 periplasm (EC 3.1.1.5), encoded by Latilactobacillus_curvatus_ELA214061__testmultiplegenomes.RAST.CDS.1492.
- H2O + 1-Acyl-sn-glycero-3-phosphoglycerol (n-C16:1) <=> H+ + Hexadecenoate (n-C16:1) + Glycerophosphoglycerol in the cytosol. Lysophospholipase L1 2 acylglycerophosphoglycerol n C16 1 periplasm (EC 3.1.1.5), encoded by Latilactobacillus_curvatus_ELA214061__testmultiplegenomes.RAST.CDS.1492.
- H2O + 1-Acyl-sn-glycero-3-phosphoglycerol (n-C18:0) <=> H+ + Glycerophosphoglycerol + Octadecanoate (n-C18:0) in the cytosol. Lysophospholipase L1 2 acylglycerophosphoglycerol n C18 0 periplasm (EC 3.1.1.5), encoded by Latilactobacillus_curvatus_ELA214061__testmultiplegenomes.RAST.CDS.1492.
- H2O + 2-Acyl-sn-glycero-3-phosphoglycerol (n-C14:0) <=> H+ + Tetradecanoate (n-C14:0) + Glycerophosphoglycerol in the cytosol. Lysophospholipase L2 2 acylglycerophosphoglycerol n C14 0 (EC 3.1.1.5), encoded by Latilactobacillus_curvatus_ELA214061__testmultiplegenomes.RAST.CDS.1492.
- H2O + 2-Acyl-sn-glycero-3-phosphoglycerol (n-C16:0) <=> H+ + Hexadecanoate (n-C16:0) + Glycerophosphoglycerol in the cytosol. Lysophospholipase L2 2 acylglycerophosphoglycerol n C16 0 (EC 3.1.1.5), encoded by Latilactobacillus_curvatus_ELA214061__testmultiplegenomes.RAST.CDS.1492.
- H2O + 2-Acyl-sn-glycero-3-phosphoglycerol (n-C16:1) <=> H+ + Hexadecenoate (n-C16:1) + Glycerophosphoglycerol in the cytosol. Lysophospholipase L2 2 acylglycerophosphoglycerol n C16 1 (EC 3.1.1.5), encoded by Latilactobacillus_curvatus_ELA214061__testmultiplegenomes.RAST.CDS.1492.
- H2O + 2-Acyl-sn-glycero-3-phosphoglycerol (n-C18:0) <=> H+ + Glycerophosphoglycerol + Octadecanoate (n-C18:0) in the cytosol. Lysophospholipase L2 2 acylglycerophosphoglycerol n C18 0 (EC 3.1.1.5), encoded by Latilactobacillus_curvatus_ELA214061__testmultiplegenomes.RAST.CDS.1492.
- H2O + 2-Acyl-sn-glycero-3-phosphoglycerol (n-C18:1) <=> H+ + Glycerophosphoglycerol + Octadecenoate (n-C18:1) in the cytosol. Lysophospholipase L2 2 acylglycerophosphoglycerol n C18 1 (EC 3.1.1.5), encoded by Latilactobacillus_curvatus_ELA214061__testmultiplegenomes.RAST.CDS.1492.
- H2O + 2-Acyl-sn-glycero-3-phosphoethanolamine (n-C18:1) <=> H+ + Sn-Glycero-3-phosphoethanolamine + Octadecenoate (n-C18:1) in the cytosol. Lysophospholipase L2 2 acylglycerophosphoethanolamine n C18 1 (EC 3.1.1.5), encoded by Latilactobacillus_curvatus_ELA214061__testmultiplegenomes.RAST.CDS.1492.
- H2O + 1-Acyl-sn-glycero-3-phosphoethanolamine (n-C14:0) <=> H+ + Sn-Glycero-3-phosphoethanolamine + Tetradecanoate (n-C14:0) in the cytosol. Lysophospholipase L1 2 acylglycerophosphoethanolamine n C14 0 periplasm (EC 3.1.1.5), encoded by Latilactobacillus_curvatus_ELA214061__testmultiplegenomes.RAST.CDS.1492.
- H2O + 1-Acyl-sn-glycero-3-phosphoethanolamine (n-C14:1) <=> H+ + Sn-Glycero-3-phosphoethanolamine + Tetradecenoate (n-C14:1) in the cytosol. Lysophospholipase L1 2 acylglycerophosphoethanolamine n C14 1 periplasm (EC 3.1.1.5), encoded by Latilactobacillus_curvatus_ELA214061__testmultiplegenomes.RAST.CDS.1492.
- H2O + 1-Acyl-sn-glycero-3-phosphoethanolamine (n-C16:0) <=> H+ + Sn-Glycero-3-phosphoethanolamine + Hexadecanoate (n-C16:0) in the cytosol. Lysophospholipase L1 2 acylglycerophosphoethanolamine n C16 0 periplasm (EC 3.1.1.5), encoded by Latilactobacillus_curvatus_ELA214061__testmultiplegenomes.RAST.CDS.1492.
- H2O + 1-Acyl-sn-glycero-3-phosphoethanolamine (n-C16:1) <=> H+ + Sn-Glycero-3-phosphoethanolamine + Hexadecenoate (n-C16:1) in the cytosol. Lysophospholipase L1 2 acylglycerophosphoethanolamine n C16 1 periplasm (EC 3.1.1.5), encoded by Latilactobacillus_curvatus_ELA214061__testmultiplegenomes.RAST.CDS.1492.
- H2O + 2-Acyl-sn-glycero-3-phosphoethanolamine (n-C14:0) <=> H+ + Sn-Glycero-3-phosphoethanolamine + Tetradecanoate (n-C14:0) in the cytosol. Lysophospholipase L2 2 acylglycerophosphoethanolamine n C14 0 (EC 3.1.1.5), encoded by Latilactobacillus_curvatus_ELA214061__testmultiplegenomes.RAST.CDS.1492.
- H2O + 2-Acyl-sn-glycero-3-phosphoethanolamine (n-C16:0) <=> H+ + Sn-Glycero-3-phosphoethanolamine + Hexadecanoate (n-C16:0) in the cytosol. Lysophospholipase L2 2 acylglycerophosphoethanolamine n C16 0 (EC 3.1.1.5), encoded by Latilactobacillus_curvatus_ELA214061__testmultiplegenomes.RAST.CDS.1492.
- H2O + 2-Acyl-sn-glycero-3-phosphoethanolamine (n-C16:1) <=> H+ + Sn-Glycero-3-phosphoethanolamine + Hexadecenoate (n-C16:1) in the cytosol. Lysophospholipase L2 2 acylglycerophosphoethanolamine n C16 1 (EC 3.1.1.5), encoded by Latilactobacillus_curvatus_ELA214061__testmultiplegenomes.RAST.CDS.1492.
- H2O + 2-Acyl-sn-glycero-3-phosphoethanolamine (n-C18:0) <=> H+ + Sn-Glycero-3-phosphoethanolamine + Octadecanoate (n-C18:0) in the cytosol. Lysophospholipase L2 2 acylglycerophosphoethanolamine n C18 0 (EC 3.1.1.5), encoded by Latilactobacillus_curvatus_ELA214061__testmultiplegenomes.RAST.CDS.1492.
- L-Serine + CDP-1,2-dioctadecanoylglycerol => 2 H+ + CMP + Phosphatidylserine (dioctadecanoyl, n-C18:0) in the cytosol. Phosphatidylserine syntase n C18 0 (EC 2.7.8.8), encoded by unknown gene.
- 2 H+ + Phosphatidylserine (dioctadecanoyl, n-C18:0) => CO2 + Phosphatidylethanolamine (dioctadecanoyl, n-C18:0) in the cytosol. Phosphatidylserine decarboxylase n C18 0 (EC 4.1.1.65), encoded by unknown gene.
- 2 H+ + 2 Reduced ferredoxin <=> 2 Oxidized ferredoxin + Hydrogen in the cytosol. hydrogen ferredoxin oxidoreductase (EC 1.12.7.2, 1.12.99.-), encoded by (Latilactobacillus_curvatus_ELA214061__testmultiplegenomes.RAST.CDS.174 or Latilactobacillus_curvatus_ELA214061__testmultiplegenomes.RAST.CDS.1643) or Latilactobacillus_curvatus_ELA214061__testmultiplegenomes.RAST.CDS.709 or Latilactobacillus_curvatus_ELA214061__testmultiplegenomes.RAST.CDS.710.
- H2O + Oxidized thioredoxin + peptmet_L <=> Reduced thioredoxin + peptmetox_L in the cytosol. peptide methionine thioredoxin disulfide S oxidoreductase (EC 1.8.4.12), encoded by Latilactobacillus_curvatus_ELA214061__testmultiplegenomes.RAST.CDS.1199.
- H2O + L-Methionine + Oxidized thioredoxin <=> Reduced thioredoxin + L-methionine-R-sulfoxide in the cytosol. L methionine thioredoxin disulfide S oxidoreductase L methionine R S oxide forming (EC 1.8.4.14), encoded by Latilactobacillus_curvatus_ELA214061__testmultiplegenomes.RAST.CDS.1161.
- H2O + N-Acetyl-D-glucosamine(anhydrous)N-Acetylmuramyl-tripeptide <=> L-alanine-D-glutamate-meso-2,6-diaminoheptanedioate + N-Acetyl-D-glucosamine(anhydrous)N-Acetylmuramic acid in the cytosol. N Acetyl D glucosamineanhydrousN Acetylmuramyl tripeptide amidase periplasm, encoded by Latilactobacillus_curvatus_ELA214061__testmultiplegenomes.RAST.CDS.1196 or Latilactobacillus_curvatus_ELA214061__testmultiplegenomes.RAST.CDS.57.
- H2O + 1,6-anhydrous-N-Acetylmuramyl-tripeptide <=> L-alanine-D-glutamate-meso-2,6-diaminoheptanedioate + 1,6-anhydrous-N-Acetylmuramate in the cytosol. anhydrous N Acetylmuramyl tripeptide amidase, encoded by Latilactobacillus_curvatus_ELA214061__testmultiplegenomes.RAST.CDS.57 or Latilactobacillus_curvatus_ELA214061__testmultiplegenomes.RAST.CDS.1196.
- H2O + 1,6-anhydrous-N-Acetylmuramyl-tetrapeptide <=> 1,6-anhydrous-N-Acetylmuramate + L-alanine-D-glutamate-meso-2,6-diaminoheptanedioate-D-alanine in the cytosol. anhydrous N Acetylmuramyl tetrapeptide amidase, encoded by Latilactobacillus_curvatus_ELA214061__testmultiplegenomes.RAST.CDS.57 or Latilactobacillus_curvatus_ELA214061__testmultiplegenomes.RAST.CDS.1196.
- ATP + 1,2-Diacyl-sn-glycerol (didodecanoyl, n-C12:0) => ADP + 1,2-didodecanoyl-sn-glycerol 3-phosphate in the cytosol. diacylglycerol kinase n C12 0 (EC 2.7.1.107), encoded by Latilactobacillus_curvatus_ELA214061__testmultiplegenomes.RAST.CDS.1210.
- CTP + 1,2-didodecanoyl-sn-glycerol 3-phosphate => H+ + Diphosphate + CDP-1,2-didodecanoylglycerol in the cytosol. CDP diacylglycerol synthetase n C12 0 (EC 2.7.7.41), encoded by Latilactobacillus_curvatus_ELA214061__testmultiplegenomes.RAST.CDS.243.
- ATP + 1,2-Diacyl-sn-glycerol (ditetradecanoyl, n-C14:0) => ADP + 1,2-ditetradecanoyl-sn-glycerol 3-phosphate in the cytosol. diacylglycerol kinase n C14 0 (EC 2.7.1.107), encoded by Latilactobacillus_curvatus_ELA214061__testmultiplegenomes.RAST.CDS.1210.
- CTP + 1,2-ditetradecanoyl-sn-glycerol 3-phosphate => H+ + Diphosphate + CDP-1,2-ditetradecanoylglycerol in the cytosol. CDP diacylglycerol synthetase n C14 0 (EC 2.7.7.41), encoded by Latilactobacillus_curvatus_ELA214061__testmultiplegenomes.RAST.CDS.243.
- ATP + 1,2-Diacyl-sn-glycerol (ditetradec-7-enoyl, n-C14:1) => ADP + 1,2-ditetradec-7-enoyl-sn-glycerol 3-phosphate in the cytosol. diacylglycerol kinase n C14 1 (EC 2.7.1.107), encoded by Latilactobacillus_curvatus_ELA214061__testmultiplegenomes.RAST.CDS.1210.
- CTP + 1,2-ditetradec-7-enoyl-sn-glycerol 3-phosphate => H+ + Diphosphate + CDP-1,2-ditetradec-7-enoylglycerol in the cytosol. CDP diacylglycerol synthetase n C14 1 (EC 2.7.7.41), encoded by Latilactobacillus_curvatus_ELA214061__testmultiplegenomes.RAST.CDS.243.
- ATP + 1,2-Diacyl-sn-glycerol (dihexadecanoyl, n-C16:0) => ADP + 1,2-dihexadecanoyl-sn-glycerol 3-phosphate in the cytosol. diacylglycerol kinase n C16 0 (EC 2.7.1.107), encoded by Latilactobacillus_curvatus_ELA214061__testmultiplegenomes.RAST.CDS.1210.
- CTP + 1,2-dihexadecanoyl-sn-glycerol 3-phosphate => H+ + Diphosphate + CDP-1,2-dihexadecanoylglycerol in the cytosol. CDP diacylglycerol synthetase n C16 0 (EC 2.7.7.41), encoded by Latilactobacillus_curvatus_ELA214061__testmultiplegenomes.RAST.CDS.243.
- ATP + 1,2-Diacyl-sn-glycerol (dihexadec-9-enoyl, n-C16:1) => ADP + 1,2-dihexadec-9-enoyl-sn-glycerol 3-phosphate in the cytosol. diacylglycerol kinase n C16 1 (EC 2.7.1.107), encoded by Latilactobacillus_curvatus_ELA214061__testmultiplegenomes.RAST.CDS.1210.
- CTP + 1,2-dihexadec-9-enoyl-sn-glycerol 3-phosphate => H+ + Diphosphate + CDP-1,2-dihexadec-9-enoylglycerol in the cytosol. CDP diacylglycerol synthetase n C16 1 (EC 2.7.7.41), encoded by Latilactobacillus_curvatus_ELA214061__testmultiplegenomes.RAST.CDS.243.
- ATP + 1,2-Diacyl-sn-glycerol (dioctadecanoyl, n-C18:0) => ADP + 1,2-dioctadecanoyl-sn-glycerol 3-phosphate in the cytosol. diacylglycerol kinase n C18 0 (EC 2.7.1.107), encoded by Latilactobacillus_curvatus_ELA214061__testmultiplegenomes.RAST.CDS.1210.